Path2Models BMID000000140881: Carotenoid biosynthesis
Organism: Ilyobacter polytropus (strain DSM 2926 / CuHBu1)
4 reactions and 2 genes.
The model assigns no subsystems; reactions are grouped by the KEGG pathway of their KEGG reaction, so a group may be only a fragment of its pathway. Arrows are two-way because the pipeline did not curate directions.

1. 15-cis-phytoene:acceptor oxidoreductase (MNXR61213_i), EC 1.3.99.-, 1.3.99.28, 1.3.99.29, 1.3.99.30, 1.3.99.31
   15-cis-phytoene + an oxidized electron acceptor <=> all-trans-phytofluene + AH2  (intracellular)
   Genes: Ilyop_0965 or MetaCyc_GJ9I_986_MONOMER

2. 15-cis-phytoene:acceptor oxidoreductase (MNXR59715_i), EC 1.3.5.5, 1.3.99.-, 1.3.99.28, 1.3.99.29, 1.3.99.30, 1.3.99.31
   all-trans-zeta-carotene + AH2 <=> all-trans-phytofluene + an oxidized electron acceptor  (intracellular)
   Genes: Ilyop_0965

3. Neurosporene, hydrogen-donor:oxygen oxidoreductase (MNXR59719_i), EC 1.3.5.6, 1.3.99.26, 1.3.99.30, 1.3.99.31
   2 H2O + lycopene + an oxidized electron acceptor <=> AH2 + dioxygen + neurosporene  (intracellular)
   Genes: Ilyop_0965

4. zeta-Carotene, hydrogen-donor:oxygen oxidoreductase (MNXR59717_i), EC 1.3.5.6, 1.3.99.26, 1.3.99.28, 1.3.99.30, 1.3.99.31
   2 H2O + an oxidized electron acceptor + neurosporene <=> all-trans-zeta-carotene + AH2 + dioxygen  (intracellular)
   Genes: Ilyop_0965

Genes: Ilyop_0965, MetaCyc_GJ9I_986_MONOMER